One subsystem of Pseudomonas_aeruginosa_W25637_SEED_model (liaochen1988/Source_code_for_Pseudomonas_Metabolomics_Paper), a genome-scale metabolic model of Pseudomonas aeruginosa: 10 reactions and 14 genes.
The model file names no subsystems; reactions are grouped by the subsystem or pathway that their identifiers have in BiGG, VMH, KEGG or MetaCyc, so a group may be only a fragment of its pathway.

1. ATP:D-fructose-1-phosphate 6-phosphotransferase, EC 2.7.1.56
   ATP + D-fructose-1-phosphate <-> ADP + H+ + D-fructose-1,6-bisphosphate  (cytosol_0)
   Genes: fig|287.6634.peg.1557 and unknown gene

2. ATP:6-deoxy-L-galactose 1-phosphotransferase, EC 2.7.1.52
   ATP + L-Fucose <-> ADP + H+ + L-Fucose 1-phosphate  (cytosol_0)
   Genes: fig|287.6634.peg.1557

3. D-Fructose 1-phosphate D-glyceraldehyde-3-phosphate-lyase, EC 4.1.2.13
   D-fructose-1-phosphate <-> Glycerone-phosphate + D-Glyceraldehyde  (cytosol_0)
   Genes: fig|287.6634.peg.601

4. L-Rhamnulose-1-phosphate lactaldehyde-lyase, EC 4.1.2.19
   L-Rhamnulose 1-phosphate <-> Glycerone-phosphate + L-Lactaldehyde  (cytosol_0)
   Genes: fig|287.6634.peg.1500 or fig|287.6634.peg.5494

5. ATP:D-glyceraldehyde 3-phosphotransferase, EC 2.7.1.28
   ATP + D-Glyceraldehyde <-> ADP + H+ + Glyceraldehyde3-phosphate  (cytosol_0)
   Genes: fig|287.6634.peg.3645

6. D-Mannitol:NAD+ 2-oxidoreductase, EC 1.1.1.11, 1.1.1.124, 1.1.1.138
   NAD + D-Mannitol <-> NADH + H+ + D-Fructose  (cytosol_0)
   Genes: fig|287.6634.peg.5055

7. D-Mannose 6-phosphate 1,6-phosphomutase, EC 5.4.2.8
   D-mannose-6-phosphate <-> D-Mannose1-phosphate  (cytosol_0)
   Genes: fig|287.6634.peg.2305 or fig|287.6634.peg.6753

8. GTP:alpha-D-mannose-1-phosphate guanylyltransferase, EC 2.7.7.13
   GTP + D-Mannose1-phosphate <-> PPi + GDP-mannose  (cytosol_0)
   Genes: (fig|287.6634.peg.1567 or fig|287.6634.peg.6888 or fig|287.6634.peg.4941) or (fig|287.6634.peg.6888 or fig|287.6634.peg.4941 or fig|287.6634.peg.1567)

9. GDP mannose 4 6 hydro lyase GDP 4 dehydro 6 deoxy D mannose forming, EC 4.2.1.47
   GDP-mannose -> H2O + GDP-4-dehydro-D-rhamnose  (cytosol_0)
   Genes: fig|287.6634.peg.6890 or fig|287.6634.peg.6889

10. GDP-D-mannose:NAD+ 6-oxidoreductase, EC 1.1.1.132
   H2O + 2 NAD + GDP-mannose <-> 2 NADH + 3 H+ + GDP-D-mannuronate  (cytosol_0)
   Genes: fig|287.6634.peg.1579 or fig|287.6634.peg.1579

Subsystem: Fructose and mannose metabolism